One subsystem of AGORA2 Bifidobacterium breve 689b, a genome-scale metabolic model of Bifidobacterium breve 689b, version 2.01: 18 reactions and 13 genes.

- 5 Methyltetrahydropteroyltri L glutamate + S-Adenosyl-L-homocysteine + H+ <=> S-Adenosyl-L-methionine + Tetrahydropteroyltri L glutamate in the cytosol. Methyltransferase (EC 2.1.1.-), encoded by B689B_RS04965.
- S-Adenosyl-L-homocysteine + H2O <=> Adenine + S-Ribosyl-L-homocysteine in the cytosol. S-adenosylhomocysteine nucleosidase reversible (EC 3.2.2.9), encoded by B689B_RS08700 and B689B_RS08700.
- S-Ribosyl-L-homocysteine => 4,5-dihydroxy-2,3-pentanedione + L-homocysteine in the cytosol. S-ribosylhomocysteine cleavage enzyme (EC 4.4.1.21), encoded by B689B_RS02640.
- O-Acetyl-L-homoserine + Reduced thioredoxin + thiosulfate(2-) <=> Acetate + H+ + L-homocysteine + Sulfite + Oxidized thioredoxin in the cytosol. O-Acetyl-L-homoserine acetate-lyase (EC 2.5.1.49), encoded by B689B_RS10130 or B689B_RS04275.
- L-homocysteine + L-serine => L-cystathionine + H2O in the cytosol. Cystathionine Beta-Synthase (EC 4.2.1.22), encoded by B689B_RS02625.
- L-cystathionine + H2O => 2-Oxobutanoate + L-cysteine + Ammonium in the cytosol. Cystathionine G-Lyase (EC 4.4.1.1), encoded by B689B_RS03300.
- L-cysteine + H2O => Hydrogen sulfide + Ammonium + Pyruvate in the cytosol. Cysteine Desulfhydrase (EC 4.4.1.1), encoded by B689B_RS03300 or B689B_RS04220.
- O-Acetyl-L-homoserine + Hydrogen sulfide => Acetate + H+ + L-homocysteine in the cytosol. O-acetylhomoserine (thiol)-lyase (EC 2.5.1.49), encoded by B689B_RS04275 or B689B_RS10130.
- 5 Methyltetrahydropteroyltri L glutamate + L-homocysteine => L-methionine + Tetrahydropteroyltri L glutamate in the cytosol. 5 methyltetrahydropteroyltriglutamate homocysteine S methyltransferase (EC 2.1.1.14), encoded by B689B_RS04965.
- ATP + H2O + L-methionine => S-Adenosyl-L-methionine + phosphate + Diphosphate in the cytosol. Methionine Adenosyltransferase (EC 2.5.1.6), encoded by B689B_RS07150.
- L-Methionine Sulfoxide + Reduced thioredoxin <=> H2O + L-methionine + Oxidized thioredoxin in the cytosol. L-methionine-S-oxide reductase, reversible (EC 1.8.4.13, 1.8.4.14), encoded by B689B_RS00340.
- Hydrogen sulfide + O-Succinyl-L-homoserine => H+ + L-homocysteine + Succinate in the cytosol. O-succinylhomoserine lyase (H2S), irreversible (EC 4.2.99.9), encoded by B689B_RS10130 or B689B_RS04275.
- L-cysteine + O-Succinyl-L-homoserine <=> L-cystathionine + H+ + Succinate in the cytosol. O-succinylhomoserine lyase reversible (EC 4.2.99.9), encoded by B689B_RS02630.
- L-cystathionine + H2O => L-homocysteine + Ammonium + Pyruvate in the cytosol. cystathionine b-lyase (EC 4.4.1.8), encoded by B689B_RS04220.
- O-Acetyl-L-homoserine + L-cysteine => Acetate + L-cystathionine + H+ in the cytosol. O-Acetyl-L-homoserine succinate-lyase (adding cysteine) (EC 2.5.1.48), encoded by B689B_RS02630.
- L-homoserine + Succinyl-CoA => CoA + O-Succinyl-L-homoserine in the cytosol. homoserine O-succinyltransferase (EC 2.3.1.46), encoded by B689B_RS01565.
- H2O + O-Succinyl-L-homoserine => 2-Oxobutanoate + H+ + Ammonium + Succinate in the cytosol. O-succinylhomoserine lyase (elimination), encoded by B689B_RS02630.
- L-serine => Ammonium + Pyruvate in the cytosol. L-Serine Ammonia-Lyase Ec:4.3.1.17, encoded by B689B_RS03770 and B689B_RS03770.

Genes: B689B_RS04965, B689B_RS08700, B689B_RS04275, B689B_RS10130, B689B_RS03300, B689B_RS04220, B689B_RS02625, B689B_RS01565, B689B_RS07150, B689B_RS02630, B689B_RS00340, B689B_RS02640, B689B_RS03770

Subsystem: Methionine and cysteine metabolism